A KEGG organism pathway
Organism: Corynebacterium pseudotuberculosis CS_10 (Prokaryotes > Bacteria > Actinomycetota > Corynebacterium)
Projected from a reference pathway through KEGG orthologs, so not all of it need apply to this organism.

Reaction sequence 1:
1) beta-D-Glucose 6-phosphate => D-Glucono-1,5-lactone 6-phosphate. beta-D-Glucose 6-phosphate + NADP+ <=> D-Glucono-1,5-lactone 6-phosphate + NADPH + H+ (R02736, EC 1.1.1.363, 1.1.1.49). Catalysed by glucose-6-phosphate 1-dehydrogenase: CPTB_02090. Alternatively: beta-D-Glucose 6-phosphate + NAD+ <=> D-Glucono-1,5-lactone 6-phosphate + NADH + H+ (R10907, EC 1.1.1.363). Catalysed by glucose-6-phosphate 1-dehydrogenase: CPTB_02090.
2) D-Glucono-1,5-lactone 6-phosphate => 6-Phospho-D-gluconate. D-Glucono-1,5-lactone 6-phosphate + H2O <=> 6-Phospho-D-gluconate (R02035, EC 3.1.1.31). Catalysed by 6-phosphogluconolactonase: CPTB_02088.
3) 6-Phospho-D-gluconate => D-Ribulose 5-phosphate. 6-Phospho-D-gluconate + NADP+ <=> D-Ribulose 5-phosphate + CO2 + NADPH + H+ (R01528, EC 1.1.1.44). Catalysed by 6-phosphogluconate dehydrogenase: CPTB_02188. Alternatively: 6-Phospho-D-gluconate + NAD+ <=> D-Ribulose 5-phosphate + CO2 + NADH + H+ (R10221, EC 1.1.1.343). Catalysed by 6-phosphogluconate dehydrogenase: CPTB_02188.
4) D-Ribulose 5-phosphate <=> D-Xylulose 5-phosphate (R01529, EC 5.1.3.1). Catalysed by ribulose-phosphate 3-epimerase: CPTB_02073.
5) From the product of step 3: D-Ribulose 5-phosphate <=> D-Ribose 5-phosphate. D-Ribose 5-phosphate <=> D-Ribulose 5-phosphate (R01056, EC 5.3.1.6). Catalysed by ribose 5-phosphate isomerase B: CPTB_01555.
6) D-Ribose 5-phosphate + D-Xylulose 5-phosphate <=> Sedoheptulose 7-phosphate + D-Glyceraldehyde 3-phosphate. Sedoheptulose 7-phosphate + D-Glyceraldehyde 3-phosphate <=> D-Ribose 5-phosphate + D-Xylulose 5-phosphate (R01641, EC 2.2.1.1). Catalysed by transketolase: CPTB_02092.
7) Sedoheptulose 7-phosphate + D-Glyceraldehyde 3-phosphate <=> D-Erythrose 4-phosphate + D-Fructose 6-phosphate (R08575, EC 2.2.1.2). Catalysed by transaldolase: CPTB_02091.
8) D-Erythrose 4-phosphate + D-Xylulose 5-phosphate <=> D-Fructose 6-phosphate + D-Glyceraldehyde 3-phosphate. D-Fructose 6-phosphate + D-Glyceraldehyde 3-phosphate <=> D-Erythrose 4-phosphate + D-Xylulose 5-phosphate (R01067, EC 2.2.1.1). Catalysed by transketolase: CPTB_02092.
9) D-Fructose 6-phosphate <=> alpha-D-Glucose 6-phosphate. alpha-D-Glucose 6-phosphate <=> D-Fructose 6-phosphate (R13199, EC 5.3.1.9). Catalysed by glucose-6-phosphate isomerase: CPTB_00342.
10) alpha-D-Glucose 6-phosphate <=> beta-D-Glucose 6-phosphate (R02739, EC 5.3.1.9). Catalysed by glucose-6-phosphate isomerase: CPTB_00342.

Reaction sequence 2:
1) alpha-D-Glucose => alpha-D-Glucose 6-phosphate. ATP + alpha-D-Glucose <=> ADP + alpha-D-Glucose 6-phosphate (R01786, EC 2.7.1.2). Catalysed by glucokinase: CPTB_01058, CPTB_01759. Alternatively: Polyphosphate + alpha-D-Glucose <=> Polyphosphate + alpha-D-Glucose 6-phosphate (R02189, EC 2.7.1.63). Catalysed by polyphosphate glucokinase: CPTB_01979.
2) alpha-D-Glucose 6-phosphate <=> D-Fructose 6-phosphate. Reaction R13199 (CPTB_00342), as in step 9 of reaction sequence 1.
3) D-Fructose 6-phosphate => D-Fructose 1,6-bisphosphate. ATP + D-Fructose 6-phosphate <=> ADP + D-Fructose 1,6-bisphosphate (R00756, EC 2.7.1.11). Catalysed by ATP-dependent phosphofructokinase / diphosphate-dependent phosphofructokinase: CPTB_00094.
4) D-Fructose 1,6-bisphosphate <=> Glycerone phosphate + D-Glyceraldehyde 3-phosphate (R01068, EC 4.1.2.13). Catalysed by fructose-bisphosphate aldolase, class II: CPTB_01285.
5) Glycerone phosphate <=> D-Glyceraldehyde 3-phosphate. D-Glyceraldehyde 3-phosphate <=> Glycerone phosphate (R01015, EC 5.3.1.1). Catalysed by triosephosphate isomerase (TIM): CPTB_02085.
6) D-Glyceraldehyde 3-phosphate <=> 3-Phospho-D-glyceroyl phosphate. D-Glyceraldehyde 3-phosphate + Orthophosphate + NAD+ <=> 3-Phospho-D-glyceroyl phosphate + NADH + H+ (R01061, EC 1.2.1.12). Catalysed by glyceraldehyde 3-phosphate dehydrogenase (phosphorylating): CPTB_00287, CPTB_02083.
7) 3-Phospho-D-glyceroyl phosphate <=> 3-Phospho-D-glycerate. ATP + 3-Phospho-D-glycerate <=> ADP + 3-Phospho-D-glyceroyl phosphate (R01512, EC 2.7.2.3). Catalysed by phosphoglycerate kinase: CPTB_02084.
8) 3-Phospho-D-glycerate <=> 2-Phospho-D-glycerate. 2-Phospho-D-glycerate <=> 3-Phospho-D-glycerate (R01518, EC 5.4.2.11). Catalysed by 2,3-bisphosphoglycerate-dependent phosphoglycerate mutase: CPTB_00743.
9) 2-Phospho-D-glycerate <=> Phosphoenolpyruvate. 2-Phospho-D-glycerate <=> Phosphoenolpyruvate + H2O (R00658, EC 4.2.1.11). Catalysed by enolase 1/2/3: CPTB_00266.
10) Phosphoenolpyruvate => Pyruvate. ATP + Pyruvate <=> ADP + Phosphoenolpyruvate (R00200, EC 2.7.1.40). Catalysed by pyruvate kinase: CPTB_01830.

Reaction sequence 3:
1) Acetyl-CoA + Oxaloacetate <=> Citrate. Citrate + CoA <=> Acetyl-CoA + H2O + Oxaloacetate (R00351, EC 2.3.3.1). Catalysed by citrate synthase: CPTB_00378.
2) Citrate => Isocitrate. Citrate <=> cis-Aconitate + H2O (R01325, EC 4.2.1.3). Catalysed by aconitate hydratase A / 2-methylisocitrate dehydratase: CPTB_02113. Then: Isocitrate <=> cis-Aconitate + H2O (R01900, EC 4.2.1.3). Catalysed by aconitate hydratase A / 2-methylisocitrate dehydratase: CPTB_02113. Alternatively: Citrate <=> Isocitrate (R01324, EC 4.2.1.3). Catalysed by aconitate hydratase A / 2-methylisocitrate dehydratase: CPTB_02113.
3) Isocitrate => 2-Oxoglutarate. Isocitrate + NADP+ <=> Oxalosuccinate + NADPH + H+ (R01899, EC 1.1.1.42). Catalysed by isocitrate dehydrogenase: CPTB_00531. Then: Oxalosuccinate <=> 2-Oxoglutarate + CO2 (R00268, EC 1.1.1.42). Catalysed by isocitrate dehydrogenase: CPTB_00531. Alternatively: Isocitrate + NADP+ <=> 2-Oxoglutarate + CO2 + NADPH + H+ (R00267, EC 1.1.1.42). Catalysed by isocitrate dehydrogenase: CPTB_00531.
4) 2-Oxoglutarate + Enzyme N6-(lipoyl)lysine => [Dihydrolipoyllysine-residue succinyltransferase] S-succinyldihydrolipoyllysine. 2-Oxoglutarate + Thiamin diphosphate <=> 3-Carboxy-1-hydroxypropyl-ThPP + CO2 (R00621, EC 1.2.4.2). Catalysed by multifunctional 2-oxoglutarate metabolism enzyme: CPTB_00179. Then: 3-Carboxy-1-hydroxypropyl-ThPP + Enzyme N6-(lipoyl)lysine <=> [Dihydrolipoyllysine-residue succinyltransferase] S-succinyldihydrolipoyllysine + Thiamin diphosphate (R03316, EC 1.2.4.2). Catalysed by multifunctional 2-oxoglutarate metabolism enzyme: CPTB_00179. Alternatively: 2-Oxoglutarate + Enzyme N6-(lipoyl)lysine <=> [Dihydrolipoyllysine-residue succinyltransferase] S-succinyldihydrolipoyllysine + CO2 (R01700, EC 1.2.4.2). Catalysed by multifunctional 2-oxoglutarate metabolism enzyme: CPTB_00179.
5) [Dihydrolipoyllysine-residue succinyltransferase] S-succinyldihydrolipoyllysine => Succinyl-CoA + Enzyme N6-(dihydrolipoyl)lysine. Succinyl-CoA + Enzyme N6-(dihydrolipoyl)lysine <=> CoA + [Dihydrolipoyllysine-residue succinyltransferase] S-succinyldihydrolipoyllysine (R02570, EC 2.3.1.61). Catalysed by multifunctional 2-oxoglutarate metabolism enzyme: CPTB_00179.
6) Enzyme N6-(dihydrolipoyl)lysine => Enzyme N6-(lipoyl)lysine. Enzyme N6-(dihydrolipoyl)lysine + NAD+ <=> Enzyme N6-(lipoyl)lysine + NADH + H+ (R07618, EC 1.8.1.4). Catalysed by dihydrolipoyl dehydrogenase: CPTB_00761.
7) Succinyl-CoA <=> Succinate. Succinyl-CoA + Acetate <=> Acetyl-CoA + Succinate (R10343, EC 2.8.3.18). Catalysed by succinyl-CoA:acetate CoA-transferase: CPTB_01443.
8) Succinate <=> Fumarate. Quinone + Succinate <=> Hydroquinone + Fumarate (R02164, EC 1.3.5.1). Catalysed by succinate dehydrogenase flavoprotein subunit: CPTB_00758; succinate dehydrogenase iron-sulfur subunit: CPTB_00757; succinate dehydrogenase cytochrome b subunit: CPTB_00759.
9) Fumarate <=> (S)-Malate. (S)-Malate <=> Fumarate + H2O (R01082, EC 4.2.1.2). Catalysed by fumarate hydratase, class II: CPTB_00241.
10) (S)-Malate => Oxaloacetate. (S)-Malate + NAD+ <=> Oxaloacetate + NADH + H+ (R00342, EC 1.1.1.37). Catalysed by malate dehydrogenase: CPTB_01566. Alternatively: (S)-Malate + Quinone <=> Oxaloacetate + Hydroquinone (R00361, EC 1.1.5.4). Catalysed by malate dehydrogenase (quinone): CPTB_01890.

Reaction sequence 4:
1) Glycine + Lipoylprotein <=> [Protein]-S8-aminomethyldihydrolipoyllysine + CO2 (R03425, EC 1.4.4.2). Catalysed by glycine cleavage system P protein (glycine dehydrogenase): CPTB_01738.
2) [Protein]-S8-aminomethyldihydrolipoyllysine + Tetrahydrofolate <=> Dihydrolipoylprotein + 5,10-Methylenetetrahydrofolate + Ammonia (R04125, EC 2.1.2.10). Catalysed by glycine cleavage system T protein (aminomethyltransferase): CPTB_01737.
3) Dihydrolipoylprotein => Lipoylprotein. Dihydrolipoylprotein + NAD+ <=> Lipoylprotein + NADH + H+ (R03815, EC 1.8.1.4). Catalysed by dihydrolipoyl dehydrogenase: CPTB_00761.
4) From the substrate of step 2: Glycine + Tetrahydrofolate => Ammonia + 5,10-Methylenetetrahydrofolate. Glycine + Tetrahydrofolate + NAD+ <=> 5,10-Methylenetetrahydrofolate + Ammonia + CO2 + NADH + H+ (R01221, EC 1.4.1.27). Catalysed by glycine cleavage system P protein (glycine dehydrogenase): CPTB_01738; dihydrolipoyl dehydrogenase: CPTB_00761; glycine cleavage system T protein (aminomethyltransferase): CPTB_01737; glycine cleavage system H protein: CPTB_01736.

Reaction sequence 5:
1) 3-Phospho-D-glycerate => 3-Phosphonooxypyruvate. 3-Phospho-D-glycerate + NAD+ <=> 3-Phosphonooxypyruvate + NADH + H+ (R01513, EC 1.1.1.95). Catalysed by D-3-phosphoglycerate dehydrogenase / 2-oxoglutarate reductase: CPTB_00074.
2) 3-Phosphonooxypyruvate => O-Phospho-L-serine. O-Phospho-L-serine + 2-Oxoglutarate <=> 3-Phosphonooxypyruvate + L-Glutamate (R04173, EC 2.6.1.52). Catalysed by phosphoserine aminotransferase: CPTB_00379.
3) O-Phospho-L-serine => L-Serine. O-Phospho-L-serine + H2O <=> L-Serine + Orthophosphate (R00582, EC 3.1.3.3). Catalysed by phosphoserine phosphatase: CPTB_01491.

Reaction sequence 6:
1) Propanoyl-CoA => (S)-Methylmalonyl-CoA. ATP + Propanoyl-CoA + HCO3- <=> ADP + Orthophosphate + (S)-Methylmalonyl-CoA (R01859, EC 6.4.1.3). Catalysed by acetyl-CoA/propionyl-CoA/long-chain acyl-CoA carboxylase, biotin carboxylase, biotin carboxyl carrier protein: CPTB_00510; propionyl-CoA/long-chain acyl-CoA carboxylase carboxyl transferase subunit: CPTB_00497, CPTB_00498; acyl-CoA carboxylase epsilon subunit: CPTB_00500.
2) (S)-Methylmalonyl-CoA => (R)-Methylmalonyl-CoA. (R)-Methylmalonyl-CoA <=> (S)-Methylmalonyl-CoA (R02765, EC 5.1.99.1). Catalysed by methylmalonyl-CoA/ethylmalonyl-CoA epimerase: CPTB_00122.
3) (R)-Methylmalonyl-CoA <=> Succinyl-CoA (R00833, EC 5.4.99.2). Catalysed by methylmalonyl-CoA mutase: CPTB_02123, CPTB_02124.

Reaction sequence 7:
1) L-Serine => O-Acetyl-L-serine. L-Serine + Acetyl-CoA <=> O-Acetyl-L-serine + CoA (R00586, EC 2.3.1.30). Catalysed by serine O-acetyltransferase: CPTB_01450.
2) O-Acetyl-L-serine + Hydrogen sulfide => L-Cysteine. O-Acetyl-L-serine + Hydrogen sulfide <=> L-Cysteine + Acetate (R00897, EC 2.5.1.47). Catalysed by cysteine synthase: CPTB_01451.

Reaction sequence 8:
1) Acetyl-CoA <=> Acetyl phosphate. Acetyl-CoA + Orthophosphate <=> CoA + Acetyl phosphate (R00230, EC 2.3.1.8). Catalysed by phosphate acetyltransferase: CPTB_01314.
2) Acetyl phosphate <=> Acetate. ATP + Acetate <=> ADP + Acetyl phosphate (R00315, EC 2.7.2.1). Catalysed by acetate kinase: CPTB_01315.

Reaction sequence 9 (genes listed for only part of it):
1) CO2 + D-Ribulose 1,5-bisphosphate => 3-Phospho-D-glycerate. Reaction R00024. No gene is listed for this step.
2) 3-Phospho-D-glycerate <=> 3-Phospho-D-glyceroyl phosphate. Reaction R01512 (CPTB_02084), as in step 7 of reaction sequence 2.
3) 3-Phospho-D-glyceroyl phosphate <=> D-Glyceraldehyde 3-phosphate. Reaction R01061 (CPTB_00287, CPTB_02083), as in step 6 of reaction sequence 2.
4) D-Glyceraldehyde 3-phosphate <=> Glycerone phosphate. Reaction R01015 (CPTB_02085), as in step 5 of reaction sequence 2.
5) D-Glyceraldehyde 3-phosphate + Glycerone phosphate <=> D-Fructose 1,6-bisphosphate. Reaction R01068 (CPTB_01285), as in step 4 of reaction sequence 2.
6) D-Fructose 1,6-bisphosphate => D-Fructose 6-phosphate. D-Fructose 1,6-bisphosphate + H2O <=> D-Fructose 6-phosphate + Orthophosphate (R00762, EC 3.1.3.11). Catalysed by fructose-1,6-bisphosphatase II: CPTB_00240.
7) D-Fructose 6-phosphate + D-Glyceraldehyde 3-phosphate <=> D-Erythrose 4-phosphate + D-Xylulose 5-phosphate. Reaction R01067 (CPTB_02092), as in step 8 of reaction sequence 1.
8) D-Erythrose 4-phosphate + Glycerone phosphate => Sedoheptulose 1,7-bisphosphate. Sedoheptulose 1,7-bisphosphate <=> Glycerone phosphate + D-Erythrose 4-phosphate (R01829, EC 4.1.2.13). Catalysed by fructose-bisphosphate aldolase, class II: CPTB_01285.
9) From the product of step 7: D-Erythrose 4-phosphate + D-Fructose 6-phosphate <=> Sedoheptulose 7-phosphate + D-Glyceraldehyde 3-phosphate. Reaction R08575 (CPTB_02091), as in step 7 of reaction sequence 1.
10) From the product of step 8: Sedoheptulose 1,7-bisphosphate => Sedoheptulose 7-phosphate. Reaction R01845. No gene is listed for this step.
11) Sedoheptulose 7-phosphate + D-Glyceraldehyde 3-phosphate <=> D-Ribose 5-phosphate + D-Xylulose 5-phosphate. Reaction R01641 (CPTB_02092), as in step 6 of reaction sequence 1.
12) D-Ribose 5-phosphate <=> D-Ribulose 5-phosphate. Reaction R01056 (CPTB_01555), as in step 5 of reaction sequence 1.
13) From the product of step 11: D-Xylulose 5-phosphate <=> D-Ribulose 5-phosphate. Reaction R01529 (CPTB_02073), as in step 4 of reaction sequence 1.
14) D-Ribulose 5-phosphate => D-Ribulose 1,5-bisphosphate. Reaction R01523. No gene is listed for this step.

Further reactions:
Acetyl-CoA => Malonyl-CoA. ATP + Acetyl-CoA + HCO3- <=> ADP + Orthophosphate + Malonyl-CoA (R00742, EC 6.4.1.2). Catalysed by acetyl-CoA/propionyl-CoA/long-chain acyl-CoA carboxylase, biotin carboxylase, biotin carboxyl carrier protein: CPTB_00510.
Phosphoenolpyruvate => Oxaloacetate. Orthophosphate + Oxaloacetate <=> H2O + Phosphoenolpyruvate + CO2 (R00345, EC 4.1.1.31). Catalysed by phosphoenolpyruvate carboxylase: CPTB_02086.
(2S)-Ethylmalonyl-CoA <=> (2R)-Ethylmalonyl-CoA (R09979, EC 5.1.99.1). Catalysed by methylmalonyl-CoA/ethylmalonyl-CoA epimerase: CPTB_00122.
Pyruvate => Oxaloacetate. ATP + Pyruvate + HCO3- <=> ADP + Orthophosphate + Oxaloacetate (R00344, EC 6.4.1.1). Catalysed by pyruvate carboxylase: CPTB_00513.
Hydrogen peroxide => Oxygen. 2 Hydrogen peroxide <=> Oxygen + 2 H2O (R00009, EC 1.11.1.6). Catalysed by catalase: CPTB_00828.
Glycine => L-Serine. 5,10-Methylenetetrahydrofolate + Glycine + H2O <=> Tetrahydrofolate + L-Serine (R00945, EC 2.1.2.1). Catalysed by glycine hydroxymethyltransferase: CPTB_00250.
Formate + Tetrahydrofolate => 10-Formyltetrahydrofolate. Tetrahydrofolate + Formate + ATP <=> ADP + Orthophosphate + 10-Formyltetrahydrofolate (R00943, EC 6.3.4.3). Catalysed by formate--tetrahydrofolate ligase: CPTB_02150.
10-Formyltetrahydrofolate => 5,10-Methenyltetrahydrofolate. 5,10-Methenyltetrahydrofolate + H2O <=> 10-Formyltetrahydrofolate + H+ (R01655, EC 3.5.4.9). Catalysed by methylenetetrahydrofolate dehydrogenase (NADP+) / methenyltetrahydrofolate cyclohydrolase: CPTB_00543.
5,10-Methenyltetrahydrofolate => 5,10-Methylenetetrahydrofolate. 5,10-Methylenetetrahydrofolate + NADP+ <=> 5,10-Methenyltetrahydrofolate + NADPH (R01220, EC 1.5.1.5). Catalysed by methylenetetrahydrofolate dehydrogenase (NADP+) / methenyltetrahydrofolate cyclohydrolase: CPTB_00543.
5,10-Methylenetetrahydrofolate => 5-Methyltetrahydrofolate. 5-Methyltetrahydrofolate + NAD+ <=> 5,10-Methylenetetrahydrofolate + NADH + H+ (R07168, EC 1.5.1.54). Catalysed by methylenetetrahydrofolate reductase (NADH): CPTB_01768.
D-Ribose 5-phosphate <=> 5-Phospho-alpha-D-ribose 1-diphosphate. ATP + D-Ribose 5-phosphate <=> AMP + 5-Phospho-alpha-D-ribose 1-diphosphate (R01049, EC 2.7.6.1). Catalysed by ribose-phosphate pyrophosphokinase: CPTB_00275.
(Z)-But-2-ene-1,2,3-tricarboxylate <=> (2S,3R)-3-Hydroxybutane-1,2,3-tricarboxylate. (2S,3R)-3-Hydroxybutane-1,2,3-tricarboxylate <=> (Z)-But-2-ene-1,2,3-tricarboxylate + H2O (R04425, EC 4.2.1.99). Catalysed by aconitate hydratase A / 2-methylisocitrate dehydratase: CPTB_02113.
Pyruvate => Acetyl-CoA. Pyruvate + CoA + NAD+ <=> Acetyl-CoA + CO2 + NADH + H+ (R00209, EC 1.2.1.104). Catalysed by pyruvate dehydrogenase E1 component: CPTB_01670; dihydrolipoyl dehydrogenase: CPTB_00761; pyruvate dehydrogenase E2 component (dihydrolipoyllysine-residue acetyltransferase): CPTB_01739.
2-Oxoglutarate => Succinyl-CoA. 2-Oxoglutarate + CoA + NAD+ <=> Succinyl-CoA + CO2 + NADH + H+ (R08549, EC 1.2.1.105). Catalysed by dihydrolipoyl dehydrogenase: CPTB_00761; multifunctional 2-oxoglutarate metabolism enzyme: CPTB_00179.
alpha-D-Glucose 6-phosphate <=> beta-D-Fructose 6-phosphate (R02740, EC 5.3.1.9). Catalysed by glucose-6-phosphate isomerase: CPTB_00342.
L-Serine => Ammonia + Pyruvate. L-Serine <=> Pyruvate + Ammonia (R00220, EC 4.3.1.17, 4.3.1.19). Catalysed by L-serine dehydratase: CPTB_00632, CPTB_02032; threonine dehydratase: CPTB_01802.
D-Gluconic acid => 6-Phospho-D-gluconate. ATP + D-Gluconic acid <=> ADP + 6-Phospho-D-gluconate (R01737, EC 2.7.1.12). Catalysed by gluconokinase: CPTB_00866.

Name of this pathway: Carbon metabolism - Corynebacterium pseudotuberculosis CS_10
KEGG pathway cpsu01200
Class: Pathway map

Carbon metabolism is the most basic aspect of life. This map presents an overall view of central carbon metabolism, where the number of carbons is shown for each compound denoted by a circle, excluding a cofactor (CoA, CoM, THF, or THMPT) that is replaced by an asterisk. The map contains carbon utilization pathways of glycolysis (map00010), pentose phosphate pathway (map00030), and citrate cycle (map00020), and six known carbon fixation pathways (map00710 and map00720) as well as some pathways of methane metabolism (map00680). The six carbon fixation pathways are: (1) reductive pentose phosphate cycle (Calvin cycle) in plants and cyanobacteria that perform oxygenic photosynthesis, (2) reductive citrate cycle in photosynthetic green sulfur bacteria and some chemolithoautotrophs, (3) 3-hydroxypropionate bi-cycle in photosynthetic green nonsulfur bacteria, two variants of 4-hydroxybutyrate pathways in Crenarchaeota called (4) hydroxypropionate-hydroxybutyrate cycle and (5) dicarboxylate-hydroxybutyrate cycle, and (6) reductive acetyl-CoA pathway in methanogenic bacteria.

Modules complete in this genome:
Serine biosynthesis, glycerate-3P => serine (M00020)
Cysteine biosynthesis, serine => cysteine (M00021)
Citrate cycle, first carbon oxidation, oxaloacetate => 2-oxoglutarate (M00010)
Citrate cycle, second carbon oxidation, 2-oxoglutarate => oxaloacetate (M00011)
Glycolysis, core module involving three-carbon compounds (M00002)
Pentose phosphate pathway (Pentose phosphate cycle) (M00004)
PRPP biosynthesis, ribose-5P => PRPP (M00005)
Pentose phosphate pathway, oxidative phase, glucose-6P => ribulose-5P (M00006)
Glycolysis (Embden-Meyerhof pathway), glucose => pyruvate (M00001)
Pentose phosphate pathway, non-oxidative phase, fructose-6P => ribose-5P (M00007)
Citrate cycle (TCA cycle, Krebs cycle) (M00009)
Propanoyl-CoA metabolism, propanoyl-CoA => succinyl-CoA (M00741)
Glycine cleavage system (M00621)
Phosphate acetyltransferase-acetate kinase pathway, acetyl-CoA => acetate (M00579)
CAM (Crassulacean acid metabolism), dark (M00168)
Pyruvate oxidation, pyruvate => acetyl-CoA (M00307)
